# Terpenoid backbone biosynthesis - Lactobacillus helveticus KLDS1.8701
KEGG pathway lhd00900
Organism: Lactobacillus helveticus KLDS1.8701 (Prokaryotes > Bacteria > Bacilli > Lactobacillus)
The steps and any description are KEGG's general ones. This genome's genes are matched to them by orthology.
Class: Metabolism > Metabolism of terpenoids and polyketides

C10-C20 isoprenoid biosynthesis, bacteria (module M00364, complete in this genome)
1) Dimethylallyl diphosphate + Isopentenyl diphosphate => Geranyl diphosphate. Dimethylallyl diphosphate + Isopentenyl diphosphate <=> Diphosphate + Geranyl diphosphate (R01658, EC 2.5.1.1). Catalysed by geranylgeranyl diphosphate synthase, type II: HUO_05035.
2) Geranyl diphosphate + Isopentenyl diphosphate => trans,trans-Farnesyl diphosphate. Geranyl diphosphate + Isopentenyl diphosphate <=> Diphosphate + trans,trans-Farnesyl diphosphate (R02003, EC 2.5.1.10). Catalysed by geranylgeranyl diphosphate synthase, type II: HUO_05035.
3) trans,trans-Farnesyl diphosphate + Isopentenyl diphosphate => Geranylgeranyl diphosphate. trans,trans-Farnesyl diphosphate + Isopentenyl diphosphate <=> Diphosphate + Geranylgeranyl diphosphate (R02061, EC 2.5.1.29). Catalysed by geranylgeranyl diphosphate synthase, type II: HUO_05035.

C5 isoprenoid biosynthesis, mevalonate pathway (module M00095, partly present)
1) Acetyl-CoA <=> Acetoacetyl-CoA. 2 Acetyl-CoA <=> CoA + Acetoacetyl-CoA (R00238, EC 2.3.1.9). Catalysed by acetyl-CoA C-acetyltransferase: HUO_08895.
2) Acetoacetyl-CoA + Acetyl-CoA => (S)-3-Hydroxy-3-methylglutaryl-CoA. (S)-3-Hydroxy-3-methylglutaryl-CoA + CoA <=> Acetyl-CoA + H2O + Acetoacetyl-CoA (R01978, EC 2.3.3.10). Catalysed by hydroxymethylglutaryl-CoA synthase: HUO_08885.
3) (S)-3-Hydroxy-3-methylglutaryl-CoA => (R)-Mevalonate. Reaction R02082. No gene is listed for this step.
4) (R)-Mevalonate => (R)-5-Phosphomevalonate. ATP + (R)-Mevalonate <=> ADP + (R)-5-Phosphomevalonate (R02245, EC 2.7.1.36). Catalysed by mevalonate kinase: HUO_05720.
5) (R)-5-Phosphomevalonate => (R)-5-Diphosphomevalonate. ATP + (R)-5-Phosphomevalonate <=> ADP + (R)-5-Diphosphomevalonate (R03245, EC 2.7.4.2). Catalysed by phosphomevalonate kinase: HUO_05710.
6) (R)-5-Diphosphomevalonate => Isopentenyl diphosphate. ATP + (R)-5-Diphosphomevalonate <=> ADP + Orthophosphate + Isopentenyl diphosphate + CO2 (R01121, EC 4.1.1.33). Catalysed by diphosphomevalonate decarboxylase: HUO_05715.
7) Isopentenyl diphosphate <=> Dimethylallyl diphosphate (R01123, EC 5.3.3.2). Catalysed by isopentenyl-diphosphate Delta-isomerase: HUO_05705.

Further reactions
(S)-3-Hydroxy-3-methylglutaryl-CoA <=> (R)-Mevalonate. (R)-Mevalonate + CoA + 2 NAD+ <=> (S)-3-Hydroxy-3-methylglutaryl-CoA + 2 NADH + 2 H+ (R02081, EC 1.1.1.88). Catalysed by hydroxymethylglutaryl-CoA reductase: HUO_08890.
trans,trans-Farnesyl diphosphate => di-trans,poly-cis-Undecaprenyl diphosphate. trans,trans-Farnesyl diphosphate + 8 Isopentenyl diphosphate <=> di-trans,poly-cis-Undecaprenyl diphosphate + 8 Diphosphate (R06447, EC 2.5.1.31). Catalysed by undecaprenyl diphosphate synthase: HUO_05355.

Modules complete in this genome
C10-C20 isoprenoid biosynthesis, bacteria (M00364)
